One subsystem of AGORA2 Bacillus cereus BAG6O 2, a genome-scale metabolic model of Bacillus cereus BAG6O 2, version 2.01: 6 reactions and 5 genes.

1. carbamate hydro-lyase, EC 4.2.1.104
   Cyanate + H2O -> Carbamate  (cytosol)
   Genes: IEM_RS12750 or WP_001081567.1
   MetaNetX MNXR17227

2. carbamate hydro-lyase, EC 4.2.1.104
   Carbamate + 2 H+ <-> CO2 + Ammonium  (cytosol)
   Genes: IEM_RS12750 or WP_001081567.1
   MetaNetX MNXR81877

3. Cyanate C-N-lyase
   Cyanate + H+ + Bicarbonate <-> Carbamate + CO2  (cytosol)
   Genes: WP_001081567.1 or IEM_RS12750

4. NADH:hydroxylamine oxidoreductase
   H2O + NAD+ + Ammonium <-> 2 H+ + Hydroxylamine + NADH  (cytosol)
   Genes: IEM_RS04725 or WP_002110977.1

5. nitric oxide dioxygenase, EC 1.14.12.17
   NADH + 2 Nitric oxide + 2 O2 -> H+ + NAD+ + 2 Nitrate  (cytosol)
   Genes: 1053193.3.3957_87.peg
   MetaNetX MNXR3849

6. nitric oxide dioxygenase, EC 1.14.12.17
   NADPH + 2 Nitric oxide + 2 O2 -> H+ + NADP+ + 2 Nitrate  (cytosol)
   Genes: 1053193.3.3957_87.peg
   MetaNetX MNXR3850

Subsystem: Nitrogen metabolism